beta-Alanine metabolism in Shewanella putrefaciens (strain 200)
Subsystem of Path2Models BMID000000142148, a genome-scale metabolic model of Shewanella putrefaciens (strain 200). It holds 10 reactions and 9 genes.
The model assigns no subsystems; reactions are grouped by the KEGG pathway of their KEGG reaction, so a group may be only a fragment of its pathway. Arrows are two-way because the pipeline did not curate directions.

1. 4-aminobutanal:NAD+ 1-oxidoreductase, EC 1.2.1.-, 1.2.1.19, 1.2.1.3
   H2O + 4-ammoniobutanal + NAD(+) <-> 2 H(+) + NADH(2-) + 4-aminobutanoate  (intracellular)
   Genes: Sput200_0222

2. 3-Oxopropanoate:NAD+ oxidoreductase (decarboxylating, CoA-acetylating), EC 1.2.1.-, 1.2.1.18, 1.2.1.27
   CoA + 3-oxopropanoate + NAD(+) <-> NADH(2-) + CO(2) + acetyl-CoA(4-)  (intracellular)
   Genes: Sput200_1084 or Sput200_1413

3. 3-Oxopropanoate:NADP+ oxidoreductase (decarboxylating, CoA-acetylating), EC 1.2.1.-, 1.2.1.18
   CO(2) + acetyl-CoA(4-) + NADPH <-> CoA + 3-oxopropanoate + NADP(+)  (intracellular)
   Genes: Sput200_1084 or Sput200_1413

4. L-Alanine:3-oxopropanoate aminotransferase, EC 2.6.1.18
   3-oxopropanoate + L-alanine zwitterion <-> beta-alanine zwitterion + pyruvate  (intracellular)
   Genes: Sput200_1085

5. (R)-Pantoate:beta-alanine ligase (AMP-forming), EC 6.3.2.1
   H(+) + diphosphate(3-) + AMP + (R)-pantothenate <-> beta-alanine zwitterion + ATP + (R)-pantoate  (intracellular)
   Genes: Sput200_3243

6. L-aspartate 1-carboxy-lyase (beta-alanine-forming), EC 4.1.1.11, 4.1.1.15
   H(+) + L-aspartate(1-) <-> CO(2) + beta-alanine zwitterion  (intracellular)
   Genes: Sput200_1479

7. 3-aminopropanal:NAD+ oxidoreductase, EC 1.2.1.-, 1.2.1.19, 1.2.1.3, 1.2.1.5, 1.2.1.8
   H2O + 3-ammoniopropanal + NAD(+) <-> 2 H(+) + NADH(2-) + beta-alanine zwitterion  (intracellular)
   Genes: Sput200_0222

8. beta-alanine:2-oxoglutarate aminotransferase, EC 2.6.1.19, 2.6.1.55
   3-oxopropanoate + L-glutamate <-> beta-alanine zwitterion + 2-oxoglutarate  (intracellular)
   Genes: Sput200_1085

9. S-adenosylmethioninamine:spermidine 3-aminopropyltransferase, EC 2.5.1.16, 2.5.1.22
   H(+) + 5'-S-methyl-5'-thioadenosine + spermine(4+) <-> spermidine(3+) + S-adenosylmethioninaminium  (intracellular)
   Genes: Sput200_3198

10. 3-Hydroxypropionyl-CoA hydro-lyase, EC 4.2.1.116, 4.2.1.17
   H2O + acryloyl-CoA(4-) <-> 3-hydroxypropanoyl-CoA(4-)  (intracellular)
   Genes: Sput200_0013 or Sput200_2483

Genes: Sput200_0222, Sput200_3198, Sput200_0013, Sput200_2483, Sput200_1084, Sput200_1413, Sput200_1085, Sput200_3243, Sput200_1479